Glutathione metabolism in Streptococcus agalactiae str Gottschalk 1003A
Subsystem of AGORA2 Streptococcus agalactiae str Gottschalk 1003A, a genome-scale metabolic model of Streptococcus agalactiae str Gottschalk 1003A, version 2.01. It holds 5 reactions and 6 genes.

1. Alanyl Aminopeptidase (Cys-Gly), EC 3.4.11.1, 3.4.11.2, 3.4.11.23, 3.4.13.-, 3.4.13.18
   L-cysteinylglycine + H2O => L-cysteine + Glycine  (cytosol)
   Genes: (SAG0194_RS120830 or QOR44_RS04050) or SAG0194_RS118005

2. Gamma-Glutamylcysteine Synthetase, EC 6.3.2.2
   ATP + L-cysteine + L-glutamate => ADP + gamma-L-Glutamyl-L-cysteine + H+ + phosphate  (cytosol)
   Genes: SAG0194_RS119185

3. Glutathione Synthetase, EC 6.3.2.3
   ATP + gamma-L-Glutamyl-L-cysteine + Glycine => ADP + Reduced glutathione + H+ + phosphate  (cytosol)
   Genes: SAG0194_RS119185

4. glutathione disulfide reductase, EC 1.8.1.7
   2 Reduced glutathione + NADP+ <=> Oxidized glutathione + H+ + NADPH  (cytosol)
   Genes: SAG0194_RS115490

5. trypanothione:hydroperoxide oxidoreductase
   N1,N8-Bis(glutathionyl)spermidine + Hydroperoxide <=> H2O + ROH + Trypanothione disulfide  (cytosol)
   Genes: WP_000060540.1